One subsystem of 1203593.0 (lanl/friendlyNets), a genome-scale metabolic model of Veillonella sp. HPA0037: 6 reactions and 7 genes.
The model file names no subsystems; reactions are grouped by the subsystem or pathway that their identifiers have in BiGG, VMH, KEGG or MetaCyc, so a group may be only a fragment of its pathway.

1. (S)-lactaldehyde:NAD+ oxidoreductase, EC 1.2.1.-, 1.2.1.21, 1.2.1.22
   L-Lactaldehyde + H2O + NAD ⇌ NADH + 2 H+ + L-Lactate  (cytosol)
   Genes: EPD77143.1

2. Acetyl phosphate phosphohydrolase, EC 3.6.1.7
   H2O + Acetylphosphate → Phosphate + Acetate + H+  (cytosol)
   Genes: EPD79907.1

3. (S)-Malate:NADP+ oxidoreductase(oxaloacetate-decarboxylating), EC 1.1.1.40
   NADP + L-Malate → NADPH + CO2 + Pyruvate  (cytosol)
   Genes: EPD79213.1

4. ATP:pyruvate,water phosphotransferase, EC 2.7.9.2
   H2O + ATP + Pyruvate → Phosphate + AMP + Phosphoenolpyruvate + 3 H+  (cytosol)
   Genes: EPD80326.1

5. Acetyl-CoA:formate C-acetyltransferase, EC 2.3.1.54
   Acetyl-CoA + Formate → CoA + Pyruvate  (cytosol)
   Genes: EPD79474.1 or EPD79475.1

6. (R)-S-Lactoylglutathione methylglyoxal-lyase (isomerizing), EC 4.4.1.5
   (R)-S-Lactoylglutathione ⇌ GSH + 2-Oxopropanal  (cytosol)
   Genes: EPD77156.1

Subsystem: Pyruvate metabolism